Methylococcus_capsulatus_str._Bath_SEED_model (yw595/SEED): De Novo Purine Biosynthesis
Organism: Methylococcus capsulatus str. Bath
11 reactions and 12 genes.

- H2O + IMP <-> FAICAR in the cytosol. IMP 1,2-hydrolase (decyclizing) (EC 2.1.2.3, 3.5.4.10), encoded by peg.1427.
- 10-Formyltetrahydrofolate + AICAR <-> Tetrahydrofolate + FAICAR in the cytosol. 10-Formyltetrahydrofolate:5'-phosphoribosyl-5-amino-4- (EC 2.1.2.3), encoded by peg.1427.
- ATP + L-Aspartate + 5'-Phosphoribosyl-4-carboxy-5-aminoimidazole -> ADP + Phosphate + 2 H+ + SAICAR in the cytosol. 1-(5-Phosphoribosyl)-5-amino-4-carboxyimidazole:L-aspartate ligase (EC 6.3.2.6), encoded by peg.143.
- SAICAR <-> Fumarate + AICAR in the cytosol. 1-(5'-Phosphoribosyl)-5-amino-4-(N-succinocarboxamide)-imidazole (EC 4.3.2.2), encoded by peg.1533.
- ATP + ribose-5-phosphate <-> AMP + PRPP in the cytosol. ATP:D-ribose-5-phosphate pyrophosphotransferase (EC 2.7.6.1), encoded by (peg.100) or (peg.1396).
- H2O + L-Glutamine + PRPP -> PPi + L-Glutamate + 5-Phosphoribosylamine in the cytosol. 5-Phosphoribosylamine:pyrophosphate phosphoribosyltransferase (EC 2.4.2.14), encoded by peg.2426.
- ATP + Glycine + 5-Phosphoribosylamine -> ADP + Phosphate + H+ + GAR in the cytosol. 5-Phospho-D-ribosylamine:glycine ligase (ADP-forming) (EC 6.3.4.13), encoded by peg.731.
- ATP + Formate + GAR -> ADP + Phosphate + H+ + N-Formyl-GAR in the cytosol. glycinamide ribonucleotide transformylase (EC 2.1.2.-), encoded by peg.1960.
- H2O + ATP + L-Glutamine + N-Formyl-GAR -> ADP + Phosphate + L-Glutamate + H+ + 5'-Phosphoribosylformylglycinamidine in the cytosol. 5'-Phosphoribosylformylglycinamide:L-glutamine amido-ligase (EC 6.3.5.3), encoded by peg.1345.
- ATP + 5'-Phosphoribosylformylglycinamidine <-> ADP + Phosphate + H+ + AIR in the cytosol. 2-(Formamido)-N1-(5-phosphoribosyl)acetamidine cyclo-ligase (EC 6.3.3.1), encoded by peg.808.
- H+ + 5'-Phosphoribosyl-4-carboxy-5-aminoimidazole -> CO2 + AIR in the cytosol. 1-(5-Phospho-D-ribosyl)-5-amino-4-imidazolecarboxylate carboxy-lyase (EC 4.1.1.21), encoded by peg.2465 and peg.2466.